Pentose and glucuronate interconversions in Enterococcus sp. 7L76
Subsystem of Path2Models BMID000000142804, a genome-scale metabolic model of Enterococcus sp. 7L76. It holds 7 reactions and 7 genes.
The model assigns no subsystems; reactions are grouped by the KEGG pathway of their KEGG reaction, so a group may be only a fragment of its pathway. Arrows are two-way because the pipeline did not curate directions.

1. D-Ribulose-5-phosphate 3-epimerase, EC 5.1.3.1
   D-xylulose 5-phosphate(2-) ⇌ D-ribulose 5-phosphate(2-)  (intracellular)
   Genes: ENT_28620

2. 3-dehydro-L-gulonate-6-phosphate carboxy-lyase, EC 4.1.1.85
   H(+) + 3-dehydro-L-gulonate 6-phosphate ⇌ L-xylulose 5-phosphate(2-) + CO(2)  (intracellular)
   Genes: ENT_05530

3. L-ribulose-5-phosphate 3-epimerase, EC 5.-.-.-, 5.1.3.1, 5.1.3.22
   L-xylulose 5-phosphate(2-) ⇌ L-ribulose 5-phosphate(2-)  (intracellular)
   Genes: ENT_05540

4. L-ribulose-5-phosphate 4-epimerase, EC 5.1.3.4
   D-xylulose 5-phosphate(2-) ⇌ L-ribulose 5-phosphate(2-)  (intracellular)
   Genes: ENT_05550

5. UTP:alpha-D-glucose-1-phosphate uridylyltransferase, EC 2.7.7.9
   H(+) + diphosphate(3-) + UDP-D-glucose(2-) ⇌ H(+) + UTP (3-) + alpha-D-glucose 1-phosphate(2-)  (intracellular)
   Genes: ENT_11550

6. 5-Dehydro-4-deoxy-D-glucuronate ketol-isomerase, EC 5.3.1.17
   5-dehydro-4-deoxy-D-glucuronate ⇌ 3-deoxy-D-glycero-hexo-2,5-diulosonate  (intracellular)
   Genes: ENT_25640

7. L-xylulose 1-phosphate glycolaldehyde-lyase (glycerone-phosphate-forming), EC 4.1.2.19
   H(+) + glycolaldehyde + glycerone phosphate ⇌ L-Xylulose 1-phosphate  (intracellular)
   Genes: ENT_25540